Oscillatoria-nigro-viridis (paromita98/RECONSTRUCTION-OF-GENOME-SCALE-METABOLIC-MODEL): (5Z)-dodecenoate biosynthesis I
Organism: an organism or community that the file does not name
57 reactions and 4 genes.

1. Dodecanoyl-[acyl-carrier protein]:malonyl-CoA C-acyltransferase(decarboxylating, oxoacyl- and enoyl-reducing) (rxn05324_c0), EC 1.3.1.9
   H+ + NADH + (2E)-Dodecenoyl-[acp] -> NAD + Dodecanoyl-ACP  (cytosol)
   Genes: NC_019729_1_6474350_6475123
   KEGG R04724; MetaNetX MNXR109080

2. dodecanoyl-[acyl-carrier-protein]:malonyl-[acyl-carrier-protein] C-acyltransferase (decarboxylating) (rxn05345_c0), EC 2.3.1.179, 2.3.1.41
   H+ + Dodecanoyl-ACP + Malonyl-acyl-carrierprotein- -> CO2 + 3-oxotetradecanoyl-acp + ACP  (cytosol)
   Genes: NC_019729_1_1586408_1585446 or NC_019729_1_2585657_2584425
   KEGG R04726; MetaNetX MNXR109082

3. (3R)-3-Hydroxytetradecanoyl-[acyl-carrier-protein]:NADP+ oxidoreductase (rxn05342_c0), EC 1.1.1.100
   NADP + HMA <-> H+ + NADPH + 3-oxotetradecanoyl-acp  (cytosol)
   Genes: NC_019729_1_5991092_5991823
   KEGG R04566; MetaNetX MNXR94944

4. (3R)-3-Hydroxybutanoyl-[acyl-carrier-protein] hydro-lyase (rxn05329_c0), EC 4.2.1.59, 4.2.1.58, 4.2.1.60, 4.2.1.61
   (R)-3-Hydroxybutanoyl-[acyl-carrier protein] -> H2O + But-2-enoyl-[acyl-carrier protein]  (cytosol)
   KEGG R04428; MetaNetX MNXR94886

5. Butyryl-[acyl-carrier protein]:malonyl-CoA C-acyltransferase(decarboxylating, oxoacyl- and enoyl-reducing) (rxn05322_c0), EC 1.3.1.9
   H+ + NADH + But-2-enoyl-[acyl-carrier protein] -> NAD + Butyryl-ACP  (cytosol)
   Genes: NC_019729_1_6474350_6475123
   KEGG R04429; MetaNetX MNXR108883

6. butyryl-[acyl-carrier protein]:malonyl-[acyl-carrier-protein] C-acyltransferase (decarboxylating) (rxn05346_c0), EC 2.3.1.179, 2.3.1.41
   H+ + Butyryl-ACP + Malonyl-acyl-carrierprotein- -> CO2 + 3-Oxohexanoyl-[acp] + ACP  (cytosol)
   Genes: NC_019729_1_1586408_1585446 or NC_019729_1_2585657_2584425
   KEGG R04952; MetaNetX MNXR109245

7. (3R)-3-Hydroxyhexanoyl-[acyl-carrier-protein]:NADP+ oxidoreductase (rxn05337_c0), EC 1.1.1.100
   NADP + D-3-Hydroxyhexanoyl-[acp] <-> H+ + NADPH + 3-Oxohexanoyl-[acp]  (cytosol)
   Genes: NC_019729_1_5991092_5991823
   KEGG R04953; MetaNetX MNXR94952

8. 3-hydroxyacyl-[acyl-carrier-protein] dehydratase (n-C4:0) (rxn07981_c0), EC 4.2.1.59, 4.2.1.58, 4.2.1.60, 4.2.1.61
   (R)-3-Hydroxyacyl-[acyl-carrier protein] <-> H2O + But-2-enoyl-[acyl-carrier protein]  (cytosol)

9. (3R)-3-Hydroxybutanoyl-[acyl-carrier-protein] hydro-lyase (rxn05330_c0), EC 2.3.1.86
   D-3-Hydroxyhexanoyl-[acp] <-> H2O + (2E)-Hexenoyl-[acp]  (cytosol)
   KEGG R04954; MetaNetX MNXR94887

10. Hexanoyl-[acyl-carrier protein]:malonyl-CoA C-acyltransferase(decarboxylating, oxoacyl- and enoyl-reducing) (rxn05326_c0), EC 1.3.1.9
   H+ + NADH + (2E)-Hexenoyl-[acp] -> NAD + Hexanoyl-ACP  (cytosol)
   Genes: NC_019729_1_6474350_6475123
   KEGG R04955; MetaNetX MNXR109246

11. hexanoyl-[acyl-carrier protein]:malonyl-[acyl-carrier-protein] C-acyltransferase (decarboxylating) (rxn05350_c0), EC 2.3.1.179, 2.3.1.41
   H+ + Hexanoyl-ACP + Malonyl-acyl-carrierprotein- -> CO2 + 3-oxooctanoyl-acp + ACP  (cytosol)
   Genes: NC_019729_1_1586408_1585446 or NC_019729_1_2585657_2584425
   KEGG R04957; MetaNetX MNXR109248

12. (3R)-3-Hydroxyoctanoyl-[acyl-carrier-protein]:NADP+ oxidoreductase (rxn05341_c0), EC 1.1.1.100
   NADP + (R)-3-Hydroxyoctanoyl-[acyl-carrier protein] <-> H+ + NADPH + 3-oxooctanoyl-acp  (cytosol)
   Genes: NC_019729_1_5991092_5991823
   KEGG R04536; MetaNetX MNXR94953

13. (3R)-3-Hydroxypalmitoyl-[acyl-carrier-protein] hydro-lyase (rxn05332_c0), EC 2.3.1.86
   R-3-hydroxypalmitoyl-acyl-carrierprotein- <-> H2O + (2E)-Hexadecenoyl-[acp]  (cytosol)
   KEGG R04544; MetaNetX MNXR94881

14. Hexadecanoyl-[acyl-carrier protein]:malonyl-CoA C-acyltransferase(decarboxylating, oxoacyl- and enoyl-reducing) (rxn05328_c0), EC 1.3.1.9
   H+ + NADH + (2E)-Hexadecenoyl-[acp] -> NAD + hexadecanoyl-acp  (cytosol)
   Genes: NC_019729_1_6474350_6475123
   KEGG R04969; MetaNetX MNXR109258

15. trans hexadecenoyl-[acp] reductase (rxn08392_c0), EC 1.3.1.9
   H+ + NADH + (2E)-Hexadecenoyl-[acp] -> NAD + Palmitoyl-ACP  (cytosol)
   Genes: NC_019729_1_6474350_6475123

16. 3-oxoacyl-[acyl-carrier-protein] synthase (n-C18:0) (rxn08001_c0), EC 2.3.1.179, 2.3.1.41
   H+ + Malonyl-acyl-carrierprotein- + Palmitoyl-ACP -> CO2 + ACP + 3-Oxooctadecanoyl-[acyl-carrier protein]  (cytosol)
   Genes: NC_019729_1_2585657_2584425

17. 3-oxoacyl-[acyl-carrier-protein] reductase (n-C18:0) (rxn07992_c0), EC 1.1.1.100
   H+ + NADPH + 3-Oxooctadecanoyl-[acyl-carrier protein] <-> NADP + R-3-Hydroxyoctadecanoyl-acyl-carrierprotein-  (cytosol)
   Genes: NC_019729_1_5991092_5991823

18. 3-hydroxyacyl-[acyl-carrier-protein] dehydratase (n-C18:0) (rxn07979_c0), EC 4.2.1.59, 4.2.1.58, 4.2.1.60, 4.2.1.61
   R-3-Hydroxyoctadecanoyl-acyl-carrierprotein- -> H2O + trans-octadec-2-enoyl-[acyl-carrier protein]  (cytosol)
   KEGG R07764; MetaNetX MNXR94883

19. (3R)-3-Hydroxybutanoyl-[acyl-carrier-protein] hydro-lyase (rxn05334_c0), EC 2.3.1.86
   (R)-3-Hydroxyoctanoyl-[acyl-carrier protein] -> H2O + (2E)-Octenoyl-[acp]  (cytosol)
   KEGG R04537; MetaNetX MNXR94888

20. Octanoyl-[acyl-carrier protein]:malonyl-CoA C-acyltransferase(decarboxylating, oxoacyl- and enoyl-reducing) (rxn05325_c0), EC 1.3.1.9
   H+ + NADH + (2E)-Octenoyl-[acp] -> NAD + Octanoyl-ACP  (cytosol)
   Genes: NC_019729_1_6474350_6475123
   KEGG R04958; MetaNetX MNXR109249

21. Octanoyl-[acyl-carrier protein]:malonyl-[acyl-carrier-protein] C-acyltransferase (decarboxylating) (rxn05343_c0), EC 2.3.1.179, 2.3.1.41
   H+ + Octanoyl-ACP + Malonyl-acyl-carrierprotein- -> CO2 + 3-oxodecanoyl-acp + ACP  (cytosol)
   Genes: NC_019729_1_1586408_1585446 or NC_019729_1_2585657_2584425
   KEGG R04960; MetaNetX MNXR109251

22. (3R)-3-Hydroxydecanoyl-[acyl-carrier-protein]:NADP+ oxidoreductase (rxn05338_c0), EC 1.1.1.100
   H+ + NADPH + 3-oxodecanoyl-acp -> NADP + (R)-3-Hydroxydecanoyl-[acyl-carrier protein]  (cytosol)
   Genes: NC_019729_1_5991092_5991823
   KEGG R04534; MetaNetX MNXR94941

23. (3R)-3-Hydroxybutanoyl-[acyl-carrier-protein] hydro-lyase (rxn05333_c0), EC 2.3.1.86
   (R)-3-Hydroxydecanoyl-[acyl-carrier protein] <-> H2O + (2E)-Decenoyl-[acp]  (cytosol)
   KEGG R04535; MetaNetX MNXR94876

24. Decanoyl-[acyl-carrier protein]:malonyl-CoA C-acyltransferase(decarboxylating, oxoacyl- and enoyl-reducing) (rxn05327_c0), EC 1.3.1.9
   H+ + NADH + (2E)-Decenoyl-[acp] -> NAD + Decanoyl-ACP  (cytosol)
   Genes: NC_019729_1_6474350_6475123
   KEGG R04961; MetaNetX MNXR109252

25. Decanoyl-[acyl-carrier protein]:malonyl-[acyl-carrier-protein] C-acyltransferase (decarboxylating) (rxn05348_c0), EC 2.3.1.179, 2.3.1.41
   H+ + Decanoyl-ACP + Malonyl-acyl-carrierprotein- -> CO2 + 3-oxododecanoyl-acp + ACP  (cytosol)
   Genes: NC_019729_1_1586408_1585446 or NC_019729_1_2585657_2584425
   KEGG R04963; MetaNetX MNXR109254

26. (3R)-3-Hydroxydodecanoyl-[acyl-carrier-protein]:NADP+ oxidoreductase (rxn05340_c0), EC 1.1.1.100
   NADP + D-3-Hydroxydodecanoyl-[acp] <-> H+ + NADPH + 3-oxododecanoyl-acp  (cytosol)
   Genes: NC_019729_1_5991092_5991823
   KEGG R04964; MetaNetX MNXR94942

27. (3R)-3-Hydroxypalmitoyl-[acyl-carrier-protein] hydro-lyase (rxn05335_c0), EC 2.3.1.86
   HMA <-> H2O + (2E)-Tetradecenoyl-[acp]  (cytosol)
   KEGG R04568; MetaNetX MNXR94879

28. Tetradecanoyl-[acyl-carrier protein]:malonyl-CoA C-acyltransferase(decarboxylating, oxoacyl- and enoyl-reducing) (rxn05323_c0), EC 1.3.1.9
   H+ + NADH + (2E)-Tetradecenoyl-[acp] -> NAD + Myristoyl-ACP  (cytosol)
   Genes: NC_019729_1_6474350_6475123
   KEGG R04966; MetaNetX MNXR109255

29. Tetradecanoyl-[acyl-carrier protein]:malonyl-[acyl-carrier-protein] C-acyltransferase (decarboxylating) (rxn05344_c0), EC 2.3.1.179, 2.3.1.41
   H+ + Myristoyl-ACP + Malonyl-acyl-carrierprotein- -> CO2 + 3-oxohexadecanoyl-acp + ACP  (cytosol)
   Genes: NC_019729_1_1586408_1585446 or NC_019729_1_2585657_2584425
   KEGG R04968; MetaNetX MNXR109257

30. (3R)-3-Hydroxypalmitoyl-[acyl-carrier-protein]:NADP+ oxidoreductase (rxn05336_c0), EC 1.1.1.100
   NADP + R-3-hydroxypalmitoyl-acyl-carrierprotein- <-> H+ + NADPH + 3-oxohexadecanoyl-acp  (cytosol)
   Genes: NC_019729_1_5991092_5991823
   KEGG R04543; MetaNetX MNXR94946

31. (3R)-3-Hydroxybutanoyl-[acyl-carrier protein]:NADP+ oxidoreductase (rxn05339_c0), EC 1.1.1.100
   NADP + (R)-3-Hydroxybutanoyl-[acyl-carrier protein] <-> H+ + NADPH + Acetoacetyl-ACP  (cytosol)
   Genes: NC_019729_1_5991092_5991823
   KEGG R04533; MetaNetX MNXR94951

32. acyl-[acyl-carrier-protein]:NAD+ oxidoreductase (rxn05994_c0), EC 1.3.1.9
   H+ + NADH + trans-2,3-Dehydroacyl-[acyl-carrier protein] -> NAD + Acyl-[acyl-carrier protein]  (cytosol)
   Genes: NC_019729_1_6474350_6475123
   KEGG R01403; MetaNetX MNXR106970

33. (3R)-3-Hydroxypalmitoyl-[acyl-carrier protein] hydro-lyase (rxn06698_c0), EC 4.2.1.59, 4.2.1.58, 4.2.1.60, 4.2.1.61
   R-3-hydroxypalmitoyl-acyl-carrierprotein- <-> H2O + 2-Hexadecenoyl-[acyl-carrier protein]  (cytosol)

34. rxn07579 (rxn07579_c0), EC 1.3.1.9
   H+ + NADH + (2E)-Octadecenoyl-[acp] -> NAD + Stearoyl-[acyl-carrier protein]  (cytosol)
   Genes: NC_019729_1_6474350_6475123
   KEGG R07765; MetaNetX MNXR111353

35. 3-oxoacyl-[acyl-carrier-protein] synthase (n-C12:1) (rxn07997_c0), EC 2.3.1.179, 2.3.1.41
   H+ + Malonyl-acyl-carrierprotein- + cis-dec-3-enoyl-[acyl-carrier protein] -> CO2 + ACP + 3-oxo-cis-dodec-5-enoyl-[acyl-carrier protein]  (cytosol)
   Genes: NC_019729_1_2585657_2584425

36. 3-oxoacyl-[acyl-carrier-protein] reductase (n-C12:1) (rxn07987_c0), EC 1.1.1.100
   H+ + NADPH + 3-oxo-cis-dodec-5-enoyl-[acyl-carrier protein] <-> NADP + (R)-3-hydroxy-cis-dodec-5-enoyl-[acyl-carrier protein]  (cytosol)
   Genes: NC_019729_1_5991092_5991823

37. 3-hydroxyacyl-[acyl-carrier-protein] dehydratase (n-C12:1) (rxn07976_c0), EC 4.2.1.59, 4.2.1.58, 4.2.1.60, 4.2.1.61
   (R)-3-hydroxy-cis-dodec-5-enoyl-[acyl-carrier protein] -> H2O + trans-3-cis-5-dodecenoyl-[acyl-carrier protein]  (cytosol)

38. enoyl-[acyl-carrier-protein] reductase (NADH) (n-C12:1) (rxn08386_c0), EC 1.3.1.9
   H+ + NADH + trans-3-cis-5-dodecenoyl-[acyl-carrier protein] <-> NAD + cis-dodec-5-enoyl-[acyl-carrier protein]  (cytosol)
   Genes: NC_019729_1_6474350_6475123

39. 3-oxoacyl-[acyl-carrier-protein] synthase (n-C14:1) (rxn07998_c0), EC 2.3.1.179, 2.3.1.41
   H+ + Malonyl-acyl-carrierprotein- + cis-dodec-5-enoyl-[acyl-carrier protein] -> CO2 + ACP + 3-oxo-cis-myristol-7-eoyl-[acyl-carrier protein]  (cytosol)
   Genes: NC_019729_1_2585657_2584425

40. 3-oxoacyl-[acyl-carrier-protein] reductase (n-C14:1) (rxn07989_c0), EC 1.1.1.100
   H+ + NADPH + 3-oxo-cis-myristol-7-eoyl-[acyl-carrier protein] <-> NADP + (R)-3-hydroxy-cis-myristol-7-eoyl-[acyl-carrier protein]  (cytosol)
   Genes: NC_019729_1_5991092_5991823

41. 3-hydroxyacyl-[acyl-carrier-protein] dehydratase (n-C14:1) (rxn07977_c0), EC 4.2.1.59, 4.2.1.58, 4.2.1.60, 4.2.1.61
   (R)-3-hydroxy-cis-myristol-7-eoyl-[acyl-carrier protein] -> H2O + trans-3-cis-7-myristoleoyl-[acyl-carrier protein]  (cytosol)

42. enoyl-[acyl-carrier-protein] reductase (NADH) (n-C14:1) (rxn08390_c0), EC 1.3.1.9
   H+ + NADH + trans-3-cis-7-myristoleoyl-[acyl-carrier protein] <-> NAD + Tetradecenoyl-ACP  (cytosol)
   Genes: NC_019729_1_6474350_6475123

43. 3-oxoacyl-[acyl-carrier-protein] synthase (n-C16:1) (rxn08000_c0), EC 2.3.1.179, 2.3.1.41
   H+ + Malonyl-acyl-carrierprotein- + Tetradecenoyl-ACP -> CO2 + ACP + 3-oxo-cis-palm-9-eoyl-[acyl-carrier protein]  (cytosol)
   Genes: NC_019729_1_2585657_2584425

44. 3-oxoacyl-[acyl-carrier-protein] reductase (n-C16:1) (rxn07991_c0), EC 1.1.1.100
   H+ + NADPH + 3-oxo-cis-palm-9-eoyl-[acyl-carrier protein] <-> NADP + (R)-3-hydroxy-cis-palm-9-eoyl-[acyl-carrier protein]  (cytosol)
   Genes: NC_019729_1_5991092_5991823

45. 3-hydroxyacyl-[acyl-carrier-protein] dehydratase (n-C16:1) (rxn07978_c0), EC 4.2.1.59, 4.2.1.58, 4.2.1.60, 4.2.1.61
   (R)-3-hydroxy-cis-palm-9-eoyl-[acyl-carrier protein] -> H2O + trans-3-cis-9-palmitoleoyl-[acyl-carrier protein]  (cytosol)

46. enoyl-[acyl-carrier-protein] reductase (NADH) (n-C16:1) (rxn08394_c0), EC 1.3.1.9
   H+ + NADH + trans-3-cis-9-palmitoleoyl-[acyl-carrier protein] <-> NAD + Hexadecenoyl-ACP  (cytosol)
   Genes: NC_019729_1_6474350_6475123

47. 3-oxoacyl-[acyl-carrier-protein] synthase (n-C18:1) (rxn08002_c0), EC 2.3.1.179, 2.3.1.41
   H+ + Malonyl-acyl-carrierprotein- + Hexadecenoyl-ACP -> CO2 + ACP + 3-oxo-cis-vacc-11-enoyl-[acyl-carrier protein]  (cytosol)
   Genes: NC_019729_1_2585657_2584425

48. 3-oxoacyl-[acyl-carrier-protein] reductase (n-C18:1) (rxn07993_c0), EC 1.1.1.100
   H+ + NADPH + 3-oxo-cis-vacc-11-enoyl-[acyl-carrier protein] <-> NADP + (R)-3-hydroxy-cis-vacc-11-enoyl-[acyl-carrier protein]  (cytosol)
   Genes: NC_019729_1_5991092_5991823

49. 3-hydroxyacyl-[acyl-carrier-protein] dehydratase (n-C18:1) (rxn07980_c0), EC 4.2.1.59, 4.2.1.58, 4.2.1.60, 4.2.1.61
   (R)-3-hydroxy-cis-vacc-11-enoyl-[acyl-carrier protein] -> H2O + trans-3-cis-11-vacceoyl-[acyl-carrier protein]  (cytosol)

50. enoyl-[acyl-carrier-protein] reductase (NADH) (n-C18:1) (rxn08398_c0), EC 1.3.1.9
   H+ + NADH + trans-3-cis-11-vacceoyl-[acyl-carrier protein] <-> NAD + Octadecenoyl-ACP  (cytosol)
   Genes: NC_019729_1_6474350_6475123

51. b-ketoacyl synthetase (Iso-C14:0) (rxn13667_c0), EC 2.3.1.179, 2.3.1.41
   12 H+ + 8 NADPH + 4 Malonyl-acyl-carrierprotein- + Iso-C6:0 ACP -> 4 H2O + 4 CO2 + 8 NADP + 4 ACP + Iso-C14:0 ACP  (cytosol)
   Genes: NC_019729_1_2585657_2584425

52. b-ketoacyl synthetase (Iso-C15:0) (rxn13668_c0), EC 2.3.1.179, 2.3.1.41
   12 H+ + 8 NADPH + 4 Malonyl-acyl-carrierprotein- + Iso-C7:0 ACP -> 4 H2O + 4 CO2 + 8 NADP + 4 ACP + iso-C15:0 ACP  (cytosol)
   Genes: NC_019729_1_2585657_2584425

53. b-ketoacyl synthetase (C15:0) (rxn13669_c0), EC 2.3.1.179, 2.3.1.41
   15 H+ + 10 NADPH + 5 Malonyl-acyl-carrierprotein- + Fatty Acid (n-C5:0 ACP) -> 5 H2O + 5 CO2 + 10 NADP + 5 ACP + pentadecanoyl-ACP (n-C15:0ACP)  (cytosol)
   Genes: NC_019729_1_2585657_2584425

54. b-ketoacyl synthetase (Iso-C16:0) (rxn13671_c0), EC 2.3.1.179, 2.3.1.41
   15 H+ + 10 NADPH + 5 Malonyl-acyl-carrierprotein- + Iso-C6:0 ACP -> 5 H2O + 5 CO2 + 10 NADP + 5 ACP + Iso-C16:0 ACP  (cytosol)
   Genes: NC_019729_1_2585657_2584425

55. b-ketoacyl synthetase (C17:0) (rxn13673_c0), EC 2.3.1.179, 2.3.1.41
   18 H+ + 12 NADPH + 6 Malonyl-acyl-carrierprotein- + Fatty Acid (n-C5:0 ACP) -> 6 H2O + 6 CO2 + 12 NADP + 6 ACP + heptadecanoyl-ACP (n-C17:0ACP)  (cytosol)
   Genes: NC_019729_1_2585657_2584425

56. MALONYL-ACPDECARBOX-RXN (rxn27984_c0), EC 2.3.1.179, 2.3.1.41
   H+ + Malonyl-acyl-carrierprotein- -> CO2 + Acetyl-ACP  (cytosol)
   Genes: NC_019729_1_2585657_2584425

57. Acyl-[acyl-carrier-protein]:malonyl-[acyl-carrier-protein] C-acyltransferase (decarboxylating) (rxn05347_c0), EC 2.3.1.179, 2.3.1.41
   H+ + Malonyl-acyl-carrierprotein- + Acetyl-ACP -> CO2 + Acetoacetyl-ACP + ACP  (cytosol)
   Genes: NC_019729_1_1586408_1585446 or NC_019729_1_2585657_2584425
   KEGG R04355; MetaNetX MNXR100912

Genes: NC_019729_1_6474350_6475123, NC_019729_1_5991092_5991823, NC_019729_1_1586408_1585446, NC_019729_1_2585657_2584425